Nicotinate and nicotinamide metabolism in Helicobacter pylori (strain SouthAfrica7)
Subsystem of Path2Models BMID000000142827, a genome-scale metabolic model of Helicobacter pylori (strain SouthAfrica7). It holds 12 reactions and 7 genes.
The model assigns no subsystems; reactions are grouped by the KEGG pathway of their KEGG reaction, so a group may be only a fragment of its pathway. Arrows are two-way because the pipeline did not curate directions.

1. glycerone phosphate:iminosuccinate alkyltransferase (cyclizing) (MNXR55871_i), EC 2.5.1.72
   Iminoaspartate + glycerone phosphate <-> 2 H2O + quinolinate(2-) + phosphate  (intracellular)
   Genes: HPSA_07775
   KEGG R04292

2. Nicotinate-nucleotide:pyrophosphate phosphoribosyltransferase (carboxylating) (MNXR55770_i), EC 2.4.2.19
   2 H(+) + 5-phosphoribosyl diphosphate + quinolinate(2-) <-> diphosphate(3-) + CO(2) + nicotinate beta-D-ribonucleotide  (intracellular)
   Genes: HPSA_07780
   KEGG R03348

3. Nicotinate D-ribonucleotide phosphohydrolase (MNXR3870_i), EC 3.1.3.5
   nicotinate beta-D-ribonucleotide + H2O <-> beta-D-ribosylnicotinate + phosphate  (intracellular)
   Genes: HPSA_04505
   KEGG R03346

4. Nicotinate D-ribonucleoside:orthophosphate ribosyltransferase (MNXR3856_i), EC 2.4.2.1
   H(+) + nicotinate + alpha-D-ribose 1-phosphate(2-) <-> beta-D-ribosylnicotinate + phosphate  (intracellular)
   Genes: HPSA_05775
   KEGG R02295

5. ATP:nicotinamide-nucleotide adenylyltransferase (MNXR3836_i), EC 2.7.7.1, 2.7.7.18
   H(+) + nicotinate beta-D-ribonucleotide + ATP <-> diphosphate(3-) + deamido-NAD(2-)  (intracellular)
   Genes: HPSA_06575
   KEGG R03005

6. deamido-NAD+:ammonia ligase (AMP-forming) (MNXR3769_i), EC 6.3.1.5, 6.3.5.1
   H(+) + diphosphate(3-) + AMP + NAD(+) <-> NH4(+) + ATP + deamido-NAD(2-)  (intracellular)
   Genes: HPSA_01675
   KEGG R00189

7. Deamido-NAD+:L-glutamine amido-ligase (AMP-forming) (MNXR33034_i), EC 6.3.1.5, 6.3.5.1
   H2O + ATP + deamido-NAD(2-) + L-glutamine zwitterion <-> H(+) + diphosphate(3-) + AMP + NAD(+) + L-glutamate  (intracellular)
   Genes: HPSA_01675
   KEGG R00257

8. ATP:nicotinamide-nucleotide adenylyltransferase (MNXR3827_i), EC 2.7.7.1, 2.7.7.18
   H(+) + ATP + beta-nicotinamide D-ribonucleotide <-> diphosphate(3-) + NAD(+)  (intracellular)
   Genes: HPSA_06575
   KEGG R00137

9. ATP:NAD+ 2'-phosphotransferase (MNXR3759_i), EC 2.7.1.23
   H(+) + NADP(+) + ADP <-> ATP + NAD(+)  (intracellular)
   Genes: HPSA_07395
   KEGG R00104

10. NADPH:NAD+ oxidoreductase (MNXR3771_i), EC 1.6.1.1, 1.6.1.2
   NADPH + NAD(+) <-> NADH(2-) + NADP(+)  (intracellular)
   Genes: HPSA_07395
   KEGG R00112

11. Nicotinamide ribonucleotide phosphohydrolase (MNXR15016_i), EC 3.1.3.5
   H2O + beta-nicotinamide D-ribonucleotide <-> beta-nicotinamide D-riboside + phosphate  (intracellular)
   Genes: HPSA_04505
   KEGG R02323

12. N-Ribosylnicotinamide:orthophosphate ribosyltransferase (MNXR4360_i), EC 2.4.2.1
   H(+) + nicotinamide + alpha-D-ribose 1-phosphate(2-) <-> beta-nicotinamide D-riboside + phosphate  (intracellular)
   Genes: HPSA_05775
   KEGG R02294

Genes: HPSA_07775, HPSA_07780, HPSA_04505, HPSA_05775, HPSA_06575, HPSA_01675, HPSA_07395